A KEGG organism pathway
Organism: Synechocystis sp. PCC 6803 PCC-P (Prokaryotes > Bacteria > Cyanobacteriota > Synechocystis)
Derived from the reference map by orthology, which does not show that the pathway is active here.

Reaction sequence 1
(1) D-Glyceraldehyde 3-phosphate + Pyruvate <=> 1-Deoxy-D-xylulose 5-phosphate. Pyruvate + D-Glyceraldehyde 3-phosphate <=> 1-Deoxy-D-xylulose 5-phosphate + CO2 (R05636, EC 2.2.1.7). Catalysed by 1-deoxy-D-xylulose-5-phosphate synthase: dxs (SYNPCCP_0514).
(2) 1-Deoxy-D-xylulose 5-phosphate => 2-C-Methyl-D-erythritol 4-phosphate. 2-C-Methyl-D-erythritol 4-phosphate + NADP+ <=> 1-Deoxy-D-xylulose 5-phosphate + NADPH + H+ (R05688, EC 1.1.1.267). Catalysed by 1-deoxy-D-xylulose-5-phosphate reductoisomerase: sll0019 (SYNPCCP_2216).
(3) 2-C-Methyl-D-erythritol 4-phosphate => 4-(Cytidine 5'-diphospho)-2-C-methyl-D-erythritol. 2-C-Methyl-D-erythritol 4-phosphate + CTP <=> 4-(Cytidine 5'-diphospho)-2-C-methyl-D-erythritol + Diphosphate (R05633, EC 2.7.7.60). Catalysed by 2-C-methyl-D-erythritol 4-phosphate cytidylyltransferase: slr0951 (SYNPCCP_1842).
(4) 4-(Cytidine 5'-diphospho)-2-C-methyl-D-erythritol => 2-Phospho-4-(cytidine 5'-diphospho)-2-C-methyl-D-erythritol. 4-(Cytidine 5'-diphospho)-2-C-methyl-D-erythritol + ATP <=> 2-Phospho-4-(cytidine 5'-diphospho)-2-C-methyl-D-erythritol + ADP (R05634, EC 2.7.1.148). Catalysed by 4-diphosphocytidyl-2-C-methyl-D-erythritol kinase: ipk (SYNPCCP_0087).
(5) 2-Phospho-4-(cytidine 5'-diphospho)-2-C-methyl-D-erythritol => 2-C-Methyl-D-erythritol 2,4-cyclodiphosphate. 2-Phospho-4-(cytidine 5'-diphospho)-2-C-methyl-D-erythritol <=> 2-C-Methyl-D-erythritol 2,4-cyclodiphosphate + CMP (R05637, EC 4.6.1.12). Catalysed by 2-C-methyl-D-erythritol 2,4-cyclodiphosphate synthase: ispF (SYNPCCP_0891).
(6) 2-C-Methyl-D-erythritol 2,4-cyclodiphosphate => 1-Hydroxy-2-methyl-2-butenyl 4-diphosphate. 2-C-Methyl-D-erythritol 2,4-cyclodiphosphate + 2 Reduced ferredoxin <=> 1-Hydroxy-2-methyl-2-butenyl 4-diphosphate + H2O + 2 Oxidized ferredoxin (R08689, EC 1.17.7.1). Catalysed by (E)-4-hydroxy-3-methylbut-2-enyl-diphosphate synthase: ispG (SYNPCCP_1140). Alternatively: 1-Hydroxy-2-methyl-2-butenyl 4-diphosphate + H2O + Oxidized flavodoxin <=> 2-C-Methyl-D-erythritol 2,4-cyclodiphosphate + Reduced flavodoxin (R10859, EC 1.17.7.3). Catalysed by (E)-4-hydroxy-3-methylbut-2-enyl-diphosphate synthase: ispG.
(7) 1-Hydroxy-2-methyl-2-butenyl 4-diphosphate => Isopentenyl diphosphate. 1-Hydroxy-2-methyl-2-butenyl 4-diphosphate + 2 Reduced ferredoxin + 2 H+ <=> Isopentenyl diphosphate + 2 Oxidized ferredoxin + H2O (R05884, EC 1.17.7.4). Catalysed by 4-hydroxy-3-methylbut-2-en-1-yl diphosphate reductase: slr0348 (SYNPCCP_2192).
(8) Isopentenyl diphosphate <=> Dimethylallyl diphosphate (R01123, EC 5.3.3.2). Catalysed by isopentenyl-diphosphate Delta-isomerase: sll1556 (SYNPCCP_1805).

Reaction sequence 2
(1) Dimethylallyl diphosphate + Isopentenyl diphosphate => Geranyl diphosphate. Dimethylallyl diphosphate + Isopentenyl diphosphate <=> Diphosphate + Geranyl diphosphate (R01658, EC 2.5.1.1). Catalysed by geranylgeranyl diphosphate synthase, type II: crtE (SYNPCCP_0113).
(2) Geranyl diphosphate + Isopentenyl diphosphate => trans,trans-Farnesyl diphosphate. Geranyl diphosphate + Isopentenyl diphosphate <=> Diphosphate + trans,trans-Farnesyl diphosphate (R02003, EC 2.5.1.10). Catalysed by geranylgeranyl diphosphate synthase, type II: crtE.
(3) trans,trans-Farnesyl diphosphate + Isopentenyl diphosphate => Geranylgeranyl diphosphate. trans,trans-Farnesyl diphosphate + Isopentenyl diphosphate <=> Diphosphate + Geranylgeranyl diphosphate (R02061, EC 2.5.1.29). Catalysed by geranylgeranyl diphosphate synthase, type II: crtE.

Further reactions
  Acetyl-CoA <=> Acetoacetyl-CoA. 2 Acetyl-CoA <=> CoA + Acetoacetyl-CoA (R00238, EC 2.3.1.9). Catalysed by acetyl-CoA C-acetyltransferase: thl (SYNPCCP_1305).
  trans-Anhydromevalonate 5-phosphate => Isopentenyl phosphate. trans-Anhydromevalonate 5-phosphate <=> Isopentenyl phosphate + CO2 (R12895, EC 4.1.1.126). Catalysed by flavin prenyltransferase: ubiX (SYNPCCP_0182).
  1-Hydroxy-2-methyl-2-butenyl 4-diphosphate => Dimethylallyl diphosphate. Dimethylallyl diphosphate + 2 Oxidized ferredoxin + H2O <=> 1-Hydroxy-2-methyl-2-butenyl 4-diphosphate + 2 Reduced ferredoxin + 2 H+ (R08210, EC 1.17.7.4). Catalysed by 4-hydroxy-3-methylbut-2-en-1-yl diphosphate reductase: slr0348.
  Geranyl diphosphate => all-trans-Nonaprenyl diphosphate. Geranyl diphosphate + 7 Isopentenyl diphosphate <=> all-trans-Nonaprenyl diphosphate + 7 Diphosphate (R09250, EC 2.5.1.84). Catalysed by all-trans-nonaprenyl-diphosphate synthase: sds (SYNPCCP_0001).
  trans,trans-Farnesyl diphosphate => di-trans,poly-cis-Undecaprenyl diphosphate. trans,trans-Farnesyl diphosphate + 8 Isopentenyl diphosphate <=> di-trans,poly-cis-Undecaprenyl diphosphate + 8 Diphosphate (R06447, EC 2.5.1.31). Catalysed by undecaprenyl diphosphate synthase: sll0506 (SYNPCCP_2864).
  Geranylgeranyl diphosphate => Phytyl diphosphate. Geranylgeranyl diphosphate + 3 H+ + 3 NADPH <=> Phytyl diphosphate + 3 NADP+ (R02063, EC 1.3.1.83). Catalysed by geranylgeranyl diphosphate/geranylgeranyl-bacteriochlorophyllide a reductase: chlP (SYNPCCP_1763).
  Geranylgeranyl diphosphate => all-trans-Nonaprenyl diphosphate. Geranylgeranyl diphosphate + 5 Isopentenyl diphosphate <=> all-trans-Nonaprenyl diphosphate + 5 Diphosphate (R09251, EC 2.5.1.85). Catalysed by all-trans-nonaprenyl-diphosphate synthase: sds.

Name of this pathway: Terpenoid backbone biosynthesis - Synechocystis sp. PCC 6803 PCC-P
KEGG pathway syq00900
Class: Metabolism > Metabolism of terpenoids and polyketides

Modules complete in this genome
  C10-C20 isoprenoid biosynthesis, bacteria (M00364)
  C5 isoprenoid biosynthesis, non-mevalonate pathway (M00096)
